MJR8396C (wtscott31/megasphaera-mjr8396c-gem): lipid IVA biosynthesis (H. pylori)
Organism: an organism or community that the file does not name
3 reactions and 3 genes.

reaction | equation | compartment | EC | gene rule | PMID
UDP-3-O-[(3R)-3-hydroxymyristoyl]-N-acetylglucosamine amidohydrolase | H2O + UDP-3-O-(beta-hydroxymyristoyl)-N-acetylglucosamine <=> Acetate + UDP-3-O-(beta-hydroxymyristoyl)-D-glucosamine | cytosol | 3.5.1.108 | KQ958155_1_42 | -
UDP-2,3-bis(3-hydroxytetradecanoyl)glucosamine:2,3-bis-(3-hydroxytetradecanoyl)-alpha-D-glucosaminyl-1-phosphate 2,3-bis(3-hydroxytetradecanoyl)-glucosaminyltransferase | UDP-2,3-bis(3-hydroxytetradecanoyl)glucosamine + Lipid X <=> UDP + Lipid A disaccharide | cytosol | 2.4.1.182 | KQ958155_1_38 | -
ATP:2,3,2',3'-tetrakis(3-hydroxytetradecanoyl)-D-glucosaminyl-beta-D-1,6-glucosaminyl-alpha-phosphate 4-O'-phosphotransferase | ATP + Lipid A disaccharide => H+ + ADP + Lipid IV(A) | cytosol | 2.7.1.130 | KQ958155_1_35 | -